glucose and glucose-1-phosphate degradation in an organism or community that the file does not name
Subsystem of Coproplasma_stercorigallinarum_corn_gapFilled_adapted (ParkinsonLab/Chicken_microbiome), a genome-scale metabolic model of an organism or community that the file does not name. It holds 5 reactions and 1 gene.

- Glucose-1-phosphate ⇌ D-glucose-6-phosphate in the cytosol. alpha-D-Glucose 1-phosphate 1,6-phosphomutase (EC 5.4.2.2, 2.7.5.1), encoded by k141_648_660_2192.
- Ribose 1-phosphate ⇌ ribose-5-phosphate in the cytosol. D-Ribose 1,5-phosphomutase (EC 5.4.2.2, 2.7.5.1), encoded by k141_648_660_2192.
- alpha-D-Hexose 1-phosphate ⇌ alpha-D-Hexose 6-phosphate in the cytosol. alpha-D-Hexose 1-phosphate 1,6-phosphomutase (EC 5.4.2.2, 2.7.5.1), encoded by k141_648_660_2192.
- Glucose-1-phosphate ⇌ beta-D-Glucose 6-phosphate in the cytosol. alpha-D-glucose 1,6-phosphomutase (EC 5.4.2.2, 2.7.5.1), encoded by k141_648_660_2192.
- Ribose 1-phosphate ⇌ alpha-D-Ribose 5-phosphate in the cytosol. D-Ribose 1,5-phosphomutase (EC 5.4.2.2, 2.7.5.1), encoded by k141_648_660_2192.